Transport, Outer Membrane in an organism or community that the file does not name
Subsystem of B_bin.2 (SizheQiu/OralMicroIX), a genome-scale metabolic model of an organism or community that the file does not name. It holds 7 reactions.
The model file names no subsystems; reactions are grouped by the subsystem or pathway that their identifiers have in BiGG, VMH, KEGG or MetaCyc, so a group may be only a fragment of its pathway.

1. FAD transport, outer membrane (FADtex)
   FAD [periplasm] ⇌ FAD [extracellular space]

2. Hexadecanoate transport via facilitated irreversible diffusion (extracellular to periplasm) (HDCAtexi)
   Hexadecanoate (n-C16:0) [extracellular space] → Hexadecanoate (n-C16:0) [periplasm]

3. Hexadecenoate transport via facilitated irreversible diffusion (extracellular to periplasm) (HDCEAtexi)
   Hexadecenoate (n-C16:1) [extracellular space] → Hexadecenoate (n-C16:1) [periplasm]

4. Cytosine transport in via diffusion (MCSNtex)
   5-Methylcytosine [extracellular space] ⇌ 5-Methylcytosine [periplasm]

5. R 3 Hydroxy acid transport diffusion C60  extracellular to periplasm (RHA60tex)
   3 hydroxyhexanoic acid [periplasm] ⇌ 3 hydroxyhexanoic acid [extracellular space]

6. Siroheme ton dependend transport system  extracellular to periplasm (SHEMEtonex)
   H+ [periplasm] + Siroheme [extracellular space] → H+ [cytosol] + Siroheme [periplasm]

7. Tetradecenoate transport via facilitated irreversible diffusion (extracellular to periplasm) (TTDCEAtexi)
   Tetradecenoate (n-C14:1) [extracellular space] → Tetradecenoate (n-C14:1) [periplasm]